Pathway: Pyrimidine metabolism - Acidipropionibacterium acidipropionici CGMCC 1.2230
KEGG pathway aaci00240
Organism: Acidipropionibacterium acidipropionici CGMCC 1.2230 (Prokaryotes > Bacteria > Actinomycetota > Acidipropionibacterium)
Projected from a reference pathway through KEGG orthologs, so not all of it need apply to this organism.
Class: Metabolism > Nucleotide metabolism

## Pyrimidine ribonucleotide biosynthesis, UMP => UDP/UTP,CDP/CTP (module M00052, complete in this genome)
(1) UMP <=> UDP. ATP + UMP <=> ADP + UDP (R00158, EC 2.7.4.22). Catalysed by uridylate kinase: pyrH (ASQ49_10860).
(2) UDP <=> UTP. ATP + UDP <=> ADP + UTP (R00156, EC 2.7.4.6). Catalysed by nucleoside-diphosphate kinase: ASQ49_14565.
(3) UTP => CTP. ATP + UTP + Ammonia <=> ADP + Orthophosphate + CTP (R00571, EC 6.3.4.2). Catalysed by CTP synthase: ASQ49_11475. Alternatively: ATP + UTP + L-Glutamine + H2O <=> ADP + Orthophosphate + CTP + L-Glutamate (R00573, EC 6.3.4.2). Catalysed by CTP synthase: ASQ49_11475.
(4) CTP <=> CDP. ATP + CDP <=> ADP + CTP (R00570, EC 2.7.4.6). Catalysed by nucleoside-diphosphate kinase: ASQ49_14565.

## De novo pyrimidine biosynthesis, glutamine (+ PRPP) => UMP (module M00051, partly present)
(1) L-Glutamine => Carbamoyl phosphate. 2 ATP + L-Glutamine + HCO3- + H2O <=> 2 ADP + Orthophosphate + L-Glutamate + Carbamoyl phosphate (R00575, EC 6.3.5.5). Catalysed by carbamoyl-phosphate synthase large subunit: ASQ49_13655.
(2) Carbamoyl phosphate => N-Carbamoyl-L-aspartate. Carbamoyl phosphate + L-Aspartate <=> Orthophosphate + N-Carbamoyl-L-aspartate (R01397, EC 2.1.3.2). Catalysed by aspartate carbamoyltransferase catalytic subunit: ASQ49_05445.
(3) N-Carbamoyl-L-aspartate <=> (S)-Dihydroorotate. (S)-Dihydroorotate + H2O <=> N-Carbamoyl-L-aspartate (R01993, EC 3.5.2.3). Catalysed by dihydroorotase: ASQ49_13665.
(4) (S)-Dihydroorotate <=> Orotate. (S)-Dihydroorotate + Fumarate <=> Orotate + Succinate (R01867, EC 1.3.98.1). Catalysed by dihydroorotate dehydrogenase (fumarate): ASQ49_02240. Alternatively: (S)-Dihydroorotate + NAD+ <=> Orotate + H+ + NADH (R01869, EC 1.3.1.14). Catalysed by dihydroorotate dehydrogenase electron transfer subunit: ASQ49_13650; dihydroorotate dehydrogenase (NAD+) catalytic subunit: ASQ49_13645.
(5) Orotate + 5-Phospho-alpha-D-ribose 1-diphosphate <=> Orotidine 5'-phosphate. Orotidine 5'-phosphate + Diphosphate <=> Orotate + 5-Phospho-alpha-D-ribose 1-diphosphate (R01870, EC 2.4.2.10). Catalysed by orotate phosphoribosyltransferase: ASQ49_13635.
(6) Orotidine 5'-phosphate => UMP. Orotidine 5'-phosphate <=> UMP + CO2 (R00965, EC 4.1.1.23). Catalysed by orotidine-5'-phosphate decarboxylase: ASQ49_13640.

## Pyrimidine deoxyribonucleotide biosynthesis, UDP => dTTP (module M00938, partly present)
(1) UDP => dUDP. dUDP + Thioredoxin disulfide + H2O <=> Thioredoxin + UDP (R02018, EC 1.17.4.1). Catalysed by ribonucleoside-diphosphate reductase alpha chain: ASQ49_13515.
(2) dUDP <=> dUTP. ATP + dUDP <=> ADP + dUTP (R02331, EC 2.7.4.6). Catalysed by nucleoside-diphosphate kinase: ASQ49_14565.
(3) dUTP => dUMP. dUTP + H2O <=> dUMP + Diphosphate (R02100, EC 3.6.1.23). Catalysed by dUTP diphosphatase: ASQ49_13400.
(4) dUMP => dTMP. dUMP + 5,10-Methylenetetrahydrofolate <=> Dihydrofolate + dTMP (R02101, EC 2.1.1.45). Catalysed by thymidylate synthase: ASQ49_10085.
(5) dTMP => dTDP. ATP + dTMP <=> ADP + dTDP (R02094, EC 2.7.4.9). Catalysed by dTMP kinase: ASQ49_07655.
(6) dTDP <=> dTTP. ATP + dTDP <=> ADP + dTTP (R02093, EC 2.7.4.6). Catalysed by nucleoside-diphosphate kinase: ASQ49_14565.

## Deoxyribonucleotide biosynthesis, ADP/GDP/CDP/UDP => dATP/dGTP/dCTP/dUTP (module M00053, partly present)
(1) ADP => dADP. dADP + Thioredoxin disulfide + H2O <=> Thioredoxin + ADP (R02017, EC 1.17.4.1). Catalysed by ribonucleoside-diphosphate reductase alpha chain: ASQ49_13515.
(2) dADP => dATP. ATP + dADP <=> ADP + dATP (R01137, EC 2.7.4.6). Catalysed by nucleoside-diphosphate kinase: ASQ49_14565.
(3) New starting compound: GDP => dGDP. dGDP + Thioredoxin disulfide + H2O <=> GDP + Thioredoxin (R02019, EC 1.17.4.1). Catalysed by ribonucleoside-diphosphate reductase alpha chain: ASQ49_13515.
(4) dGDP => dGTP. ATP + dGDP <=> ADP + dGTP (R01857, EC 2.7.4.6). Catalysed by nucleoside-diphosphate kinase: ASQ49_14565.
(5) New starting compound: CDP => dCDP. dCDP + Thioredoxin disulfide + H2O <=> Thioredoxin + CDP (R02024, EC 1.17.4.1). Catalysed by ribonucleoside-diphosphate reductase alpha chain: ASQ49_13515.
(6) dCDP <=> dCTP. ATP + dCDP <=> ADP + dCTP (R02326, EC 2.7.4.6). Catalysed by nucleoside-diphosphate kinase: ASQ49_14565.
(7) New starting compound: UDP => dUDP. Reaction R02018 (ASQ49_13515), as in step 1 of module M00938.
(8) dUDP <=> dUTP. Reaction R02331 (ASQ49_14565), as in step 2 of module M00938.

## Further reactions
  3-Ureidopropionate => beta-Alanine. 3-Ureidopropionate + H2O <=> beta-Alanine + CO2 + Ammonia (R00905, EC 3.5.1.6). Catalysed by beta-ureidopropionase / N-carbamoyl-L-amino-acid hydrolase: ASQ49_02975.
  (R)-3-Ureidoisobutyrate => (R)-3-Amino-2-methylpropanoate. (R)-3-Ureidoisobutyrate + H2O <=> (R)-3-Amino-2-methylpropanoate + CO2 + Ammonia (R04666, EC 3.5.1.6). Catalysed by beta-ureidopropionase / N-carbamoyl-L-amino-acid hydrolase: ASQ49_02975.
  Uracil => UMP. UMP + Diphosphate <=> Uracil + 5-Phospho-alpha-D-ribose 1-diphosphate (R00966, EC 2.4.2.9). Catalysed by uracil phosphoribosyltransferase: ASQ49_06835; pyrimidine operon attenuation protein / uracil phosphoribosyltransferase: ASQ49_13670.
  UMP => Uridine. UMP + H2O <=> Uridine + Orthophosphate (R00963, EC 3.1.3.5). Catalysed by 5'-nucleotidase: ASQ49_06170; 5'-nucleotidase: ASQ49_08720.
  dUMP => dUDP. ATP + dUMP <=> ADP + dUDP (R02098, EC 2.7.4.9). Catalysed by dTMP kinase: ASQ49_07655.
  dUMP => Deoxyuridine. dUMP + H2O <=> Deoxyuridine + Orthophosphate (R02102, EC 3.1.3.5). Catalysed by 5'-nucleotidase: ASQ49_06170; 5'-nucleotidase: ASQ49_08720.
  Deoxyuridine <=> Uracil. Deoxyuridine + Orthophosphate <=> Uracil + 2-Deoxy-D-ribose 1-phosphate (R02484, EC 2.4.2.4). Catalysed by thymidine phosphorylase: ASQ49_11605.
  dTMP => Thymidine. dTMP + H2O <=> Thymidine + Orthophosphate (R01569, EC 3.1.3.5). Catalysed by 5'-nucleotidase: ASQ49_06170; 5'-nucleotidase: ASQ49_08720.
  Thymidine <=> Thymine + 2-Deoxy-D-ribose 1-phosphate. Thymidine + Orthophosphate <=> Thymine + 2-Deoxy-D-ribose 1-phosphate (R01570, EC 2.4.2.4). Catalysed by thymidine phosphorylase: ASQ49_11605.
  dTTP => dTMP. dTTP + H2O <=> dTMP + Diphosphate (R11323, EC 3.6.1.-). Catalysed by nucleoside triphosphate pyrophosphatase: ASQ49_09900.
  UTP => UMP. UTP + H2O <=> UMP + Diphosphate (R00662, EC 3.6.1.-). Catalysed by nucleoside triphosphate pyrophosphatase: ASQ49_09900.
  UTP => dUTP. UTP + Formate <=> dUTP + CO2 + H2O (R11635, EC 1.1.98.6). Catalysed by ribonucleoside-triphosphate reductase (formate): ASQ49_04825.
  CTP => CMP. CTP + H2O <=> CMP + Diphosphate (R00515, EC 3.6.1.-). Catalysed by nucleoside triphosphate pyrophosphatase: ASQ49_09900.
  CMP => Cytidine. CMP + H2O <=> Cytidine + Orthophosphate (R00511, EC 3.1.3.5). Catalysed by 5'-nucleotidase: ASQ49_06170; 5'-nucleotidase: ASQ49_08720.
  CMP <=> CDP. ATP + CMP <=> ADP + CDP (R00512, EC 2.7.4.25). Catalysed by CMP/dCMP kinase: ASQ49_12820.
  dCMP => dUMP. dCMP + H2O <=> dUMP + Ammonia (R01663, EC 3.5.4.12). Catalysed by dCMP deaminase: ASQ49_08750.
  dCMP => Deoxycytidine. dCMP + H2O <=> Deoxycytidine + Orthophosphate (R01664, EC 3.1.3.5). Catalysed by 5'-nucleotidase: ASQ49_06170; 5'-nucleotidase: ASQ49_08720.
  dCMP <=> dCDP. ATP + dCMP <=> ADP + dCDP (R01665, EC 2.7.4.25). Catalysed by CMP/dCMP kinase: ASQ49_12820.
  2'-Deoxy-5-hydroxymethylcytidine-5'-diphosphate => 2'-Deoxy-5-hydroxymethylcytidine-5'-triphosphate. 2'-Deoxy-5-hydroxymethylcytidine-5'-diphosphate + ATP <=> 2'-Deoxy-5-hydroxymethylcytidine-5'-triphosphate + ADP (R00139, EC 2.7.4.6). Catalysed by nucleoside-diphosphate kinase: ASQ49_14565.
  Deoxycytidine => Deoxyuridine. Deoxycytidine + H2O <=> Deoxyuridine + Ammonia (R02485, EC 3.5.4.5). Catalysed by cytidine deaminase: ASQ49_09780.
  dCTP => dUTP. dCTP + H2O <=> dUTP + Ammonia (R02325, EC 3.5.4.13). Catalysed by dCTP deaminase: ASQ49_13510.
  Cytidine => Uridine. Cytidine + H2O <=> Uridine + Ammonia (R01878, EC 3.5.4.5). Catalysed by cytidine deaminase: ASQ49_09780.
  CTP => dCTP. CTP + Formate <=> dCTP + CO2 + H2O (R11636, EC 1.1.98.6). Catalysed by ribonucleoside-triphosphate reductase (formate): ASQ49_04825.

## Modules complete in this genome
  Pyrimidine ribonucleotide biosynthesis, UMP => UDP/UTP,CDP/CTP (M00052)
